1206743.4 (emmamglass/ProbioticsAndWomensHealth): Limonene and pinene degradation
Organism: Nocardia veterana NBRC 100344
10 reactions and 51 genes.
The model file names no subsystems; reactions are grouped by the subsystem or pathway that their identifiers have in BiGG, VMH, KEGG or MetaCyc, so a group may be only a fragment of its pathway.
The model names genes by KEGG entries, such as nno:NONO_c12170. These are probably homologs, not this organism's own genes.

1. cis-2-Methyl-5-isopropylhexa-2,5-dienoyl-CoA hydro-lyase, EC 4.2.1.17
   cis-2-Methyl-5-isopropylhexa-2,5-dienoyl-CoA + H2O ⇌ 3-Hydroxy-2,6-dimethyl-5-methylene-heptanoyl-CoA  (cytosol)
   Genes: nno:NONO_c12170 or rrt:4535765_04118 or nno:NONO_c52940 or nno:NONO_c68130 or god:GKZ92_15225 or nno:NONO_c19740 or nno:NONO_c12150 or mche:BB28_03865 or nno:NONO_c03500 or nno:NONO_c02870 or nno:NONO_c04130 or nno:NONO_c62120 or nno:NONO_c07390 or nno:NONO_c71900 or nno:NONO_c08320 or nno:NONO_c40380 or nno:NONO_c05110 or nno:NONO_c05250

2. trans-2-Methyl-5-isopropylhexa-2,5-dienoyl-CoA hydro-lyase, EC 4.2.1.17
   trans-2-Methyl-5-isopropylhexa-2,5-dienoyl-CoA + H2O ⇌ 3-Hydroxy-2,6-dimethyl-5-methylene-heptanoyl-CoA  (cytosol)
   Genes: nno:NONO_c12170 or rrt:4535765_04118 or nno:NONO_c52940 or nno:NONO_c68130 or god:GKZ92_15225 or nno:NONO_c19740 or nno:NONO_c12150 or mche:BB28_03865 or nno:NONO_c03500 or nno:NONO_c02870 or nno:NONO_c04130 or nno:NONO_c62120 or nno:NONO_c07390 or nno:NONO_c71900 or nno:NONO_c08320 or nno:NONO_c40380 or nno:NONO_c05110 or nno:NONO_c05250

3. limonene,NADPH:oxygen oxidoreductase, EC 1.14.13.107
   (+)-Limonene + NADPH + O2 + H+ → Limonene oxide + H2O + NADP  (cytosol)
   Genes: sacg:FDZ84_00685 or amyb:BKN51_26440 or myv:G155_26930 or phb:HYN04_12230 or ncy:NOCYR_3944 or paut:Pdca_37180 or paut:Pdca_46170 or src:M271_44285 or bgz:XH91_33915

4. (S)-limonene,NADH:oxygen oxidoreductase, EC 1.14.13.107
   Limonene + NADH + O2 + H+ → (4S)-Limonene-1,2-epoxide + H2O + NAD  (cytosol)
   Genes: sacg:FDZ84_00685 or amyb:BKN51_26440 or myv:G155_26930 or phb:HYN04_12230 or ncy:NOCYR_3944 or paut:Pdca_37180 or paut:Pdca_46170 or src:M271_44285 or bgz:XH91_33915

5. Limonene 1,2-Monooxygenase, EC 1.14.13.107
   NADH + O2 + H+ + (+)-Limonene → H2O + NAD + Limonene oxide  (cytosol)
   Genes: sacg:FDZ84_00685 or amyb:BKN51_26440 or myv:G155_26930 or phb:HYN04_12230 or ncy:NOCYR_3944 or paut:Pdca_37180 or paut:Pdca_46170 or src:M271_44285 or bgz:XH91_33915

6. (S)-limonene,NADPH:oxygen oxidoreductase, EC 1.14.13.107
   NADPH + O2 + H+ + Limonene → H2O + NADP + (4S)-Limonene-1,2-epoxide  (cytosol)
   Genes: sacg:FDZ84_00685 or amyb:BKN51_26440 or myv:G155_26930 or phb:HYN04_12230 or ncy:NOCYR_3944 or paut:Pdca_37180 or paut:Pdca_46170 or src:M271_44285 or bgz:XH91_33915

7. 4-isopropenyl-7-methyloxepan-2-one lactonohydrolase, EC 3.1.1.83
   (4S,7R)-4-Isopropenyl-7-methyl-2-oxo-oxepanone + H2O → (3S)-6-Hydroxy-3-isopropenyl-heptanoate + H+  (cytosol)
   Genes: aoi:AORI_3202 or brc:BCCGELA001_30945 or aef:GEV26_17260 or nah:F5544_29965 or nno:NONO_c63960 or pmob:HG718_09215 or svl:Strvi_8470 or brk:CWS35_14895 or lmoi:VV02_16325 or kphy:AOZ06_24390 or span:AWL63_23800 or lmoi:VV02_08280 or amyc:CU254_15790

8. limonene-1,2-epoxide hydrolase, EC 3.3.2.8
   (1R,2R,4S)-1-methyl-4-(prop-1-en-2-yl)cyclohexane-1,2-diol → H2O + (4S)-Limonene-1,2-epoxide  (cytosol)
   Genes: nah:F5544_34150 or rop:ROP_24950 or nsr:NS506_04224 or rop:ROP_24380 or rop:ROP_24360 or nno:NONO_c65410 or nfr:ERS450000_05723

9. limonene-1,2-epoxide hydrolase, EC 3.3.2.8
   Limonene-1,2-diol → Limonene oxide + H2O  (cytosol)
   Genes: nah:F5544_34150 or rop:ROP_24950 or nsr:NS506_04224 or rop:ROP_24380 or rop:ROP_24360 or nno:NONO_c65410 or nfr:ERS450000_05723

10. Aldehyde:NAD+ oxidoreductase, EC 1.2.1.3
   Perillaldehyde + H2O + NAD ⇌ Perillic acid + NADH + 2 H+  (cytosol)
   Genes: nno:NONO_c20240 or nno:NONO_c11420 or nou:Natoc_2036 or sld:T261_0279

Genes: nno:NONO_c12170, rrt:4535765_04118, nno:NONO_c52940, nno:NONO_c68130, god:GKZ92_15225, nno:NONO_c19740, nno:NONO_c12150, mche:BB28_03865, nno:NONO_c03500, nno:NONO_c02870, nno:NONO_c04130, nno:NONO_c62120, nno:NONO_c07390, nno:NONO_c71900, nno:NONO_c08320, nno:NONO_c40380, nno:NONO_c05110, nno:NONO_c05250, sacg:FDZ84_00685, amyb:BKN51_26440, myv:G155_26930, phb:HYN04_12230, ncy:NOCYR_3944, paut:Pdca_37180, paut:Pdca_46170, src:M271_44285, bgz:XH91_33915, aoi:AORI_3202, brc:BCCGELA001_30945, aef:GEV26_17260, nah:F5544_29965, nno:NONO_c63960, pmob:HG718_09215, svl:Strvi_8470, brk:CWS35_14895, lmoi:VV02_16325, kphy:AOZ06_24390, span:AWL63_23800, lmoi:VV02_08280, amyc:CU254_15790, nah:F5544_34150, rop:ROP_24950, nsr:NS506_04224, rop:ROP_24380, rop:ROP_24360, nno:NONO_c65410, nfr:ERS450000_05723, nno:NONO_c20240, nno:NONO_c11420, nou:Natoc_2036, sld:T261_0279